Path2Models BMID000000142350: Pentose and glucuronate interconversions
Organism: Megamonas hypermegale ART12/1
8 reactions and 8 genes.
The model assigns no subsystems; reactions are grouped by the KEGG pathway of their KEGG reaction, so a group may be only a fragment of its pathway. Arrows are two-way because the pipeline did not curate directions.

1. D-Ribulose-5-phosphate 3-epimerase, EC 5.1.3.1
   D-xylulose 5-phosphate(2-) <=> D-ribulose 5-phosphate(2-)  (intracellular)
   Genes: MHY_15300

2. L-Arabinose aldose-ketose-isomerase, EC 5.3.1.4
   L-arabinopyranose <=> L-Ribulose  (intracellular)
   Genes: MHY_04340

3. L-ribulose-5-phosphate 4-epimerase, EC 5.1.3.4
   D-xylulose 5-phosphate(2-) <=> L-ribulose 5-phosphate(2-)  (intracellular)
   Genes: MHY_03340

4. ATP:D-xylulose 5-phosphotransferase, EC 2.7.1.17
   H(+) + D-xylulose 5-phosphate(2-) + ADP <=> ATP + D-Xylulose  (intracellular)
   Genes: MHY_03500

5. UTP:alpha-D-glucose-1-phosphate uridylyltransferase, EC 2.7.7.9
   H(+) + diphosphate(3-) + UDP-D-glucose(2-) <=> H(+) + UTP (3-) + alpha-D-glucose 1-phosphate(2-)  (intracellular)
   Genes: MHY_02420

6. UDP-glucose:NAD+ 6-oxidoreductase, EC 1.1.1.22
   H2O + UDP-D-glucose(2-) + 2 NAD(+) <=> 3 H(+) + 2 NADH(2-) + UDP-alpha-D-glucuronate(3-)  (intracellular)
   Genes: MHY_01400

7. ATP:L-xylulose 1-phosphotransferase, EC 2.7.1.5
   ATP + L-Xylulose <=> ADP + L-Xylulose 1-phosphate  (intracellular)
   Genes: MHY_09570

8. L-xylulose 1-phosphate glycolaldehyde-lyase (glycerone-phosphate-forming), EC 4.1.2.19
   H(+) + glycolaldehyde + glycerone phosphate <=> L-Xylulose 1-phosphate  (intracellular)
   Genes: MHY_28230

Genes: MHY_15300, MHY_04340, MHY_03340, MHY_03500, MHY_02420, MHY_01400, MHY_09570, MHY_28230